Pathway: Fatty acid metabolism - Listeria monocytogenes 07PF0776 (serotype 4b)
KEGG pathway lmp01212
Organism: Listeria monocytogenes 07PF0776 (serotype 4b) (Prokaryotes > Bacteria > Bacilli > Listeria)
Projected from a reference pathway through KEGG orthologs, so not all of it need apply to this organism.
Class: Pathway map

Fatty acid biosynthesis, elongation (module M00083, complete in this genome)
(1) Acetyl-[acyl-carrier protein] + Malonyl-[acyl-carrier protein] => Acetoacetyl-[acp]. Acetyl-[acyl-carrier protein] + Malonyl-[acyl-carrier protein] <=> Acetoacetyl-[acp] + CO2 + Acyl-carrier protein (R04355, EC 2.3.1.179). Catalysed by 3-oxoacyl-[acyl-carrier-protein] synthase II: MUO_11300.
(2) Acetoacetyl-[acp] => (3R)-3-Hydroxybutanoyl-[acyl-carrier protein]. (3R)-3-Hydroxybutanoyl-[acyl-carrier protein] + NADP+ <=> Acetoacetyl-[acp] + NADPH + H+ (R04533, EC 1.1.1.100). Catalysed by 3-oxoacyl-[acyl-carrier protein] reductase: MUO_07195, MUO_09280, fabG2 (MUO_14145).
(3) (3R)-3-Hydroxybutanoyl-[acyl-carrier protein] => But-2-enoyl-[acyl-carrier protein]. (3R)-3-Hydroxybutanoyl-[acyl-carrier protein] <=> But-2-enoyl-[acyl-carrier protein] + H2O (R04428, EC 4.2.1.59). Catalysed by 3-hydroxyacyl-[acyl-carrier-protein] dehydratase: fabZ (MUO_12605).
(4) But-2-enoyl-[acyl-carrier protein] => Butyryl-[acp]. Butyryl-[acp] + NAD+ <=> But-2-enoyl-[acyl-carrier protein] + NADH + H+ (R04429, EC 1.3.1.9). Catalysed by enoyl-[acyl-carrier protein] reductase I: MUO_05120; enoyl-[acyl-carrier protein] reductase II: MUO_04325. Alternatively: Butyryl-[acp] + NADP+ <=> But-2-enoyl-[acyl-carrier protein] + NADPH + H+ (R04430, EC 1.3.1.10, 1.3.1.104). Catalysed by enoyl-[acyl-carrier protein] reductase I: MUO_05120; enoyl-[acyl-carrier protein] reductase III: MUO_08685.
(5) Butyryl-[acp] + Malonyl-[acyl-carrier protein] => 3-Oxohexanoyl-[acp]. Butyryl-[acp] + Malonyl-[acyl-carrier protein] <=> 3-Oxohexanoyl-[acp] + CO2 + Acyl-carrier protein (R04952, EC 2.3.1.179). Catalysed by 3-oxoacyl-[acyl-carrier-protein] synthase II: MUO_11300.
(6) 3-Oxohexanoyl-[acp] => (3R)-3-Hydroxyhexanoyl-[acyl-carrier protein]. (3R)-3-Hydroxyhexanoyl-[acyl-carrier protein] + NADP+ <=> 3-Oxohexanoyl-[acp] + NADPH + H+ (R04953, EC 1.1.1.100). Catalysed by 3-oxoacyl-[acyl-carrier protein] reductase: MUO_07195, MUO_09280, fabG2.
(7) (3R)-3-Hydroxyhexanoyl-[acyl-carrier protein] => trans-Hex-2-enoyl-[acp]. (3R)-3-Hydroxyhexanoyl-[acyl-carrier protein] <=> trans-Hex-2-enoyl-[acp] + H2O (R04954, EC 4.2.1.59). Catalysed by 3-hydroxyacyl-[acyl-carrier-protein] dehydratase: fabZ.
(8) trans-Hex-2-enoyl-[acp] => Hexanoyl-[acp]. Hexanoyl-[acp] + NAD+ <=> trans-Hex-2-enoyl-[acp] + NADH + H+ (R04955, EC 1.3.1.9). Catalysed by enoyl-[acyl-carrier protein] reductase I: MUO_05120; enoyl-[acyl-carrier protein] reductase II: MUO_04325. Alternatively: Hexanoyl-[acp] + NADP+ <=> trans-Hex-2-enoyl-[acp] + NADPH + H+ (R04956, EC 1.3.1.10, 1.3.1.104). Catalysed by enoyl-[acyl-carrier protein] reductase I: MUO_05120; enoyl-[acyl-carrier protein] reductase III: MUO_08685.
(9) Hexanoyl-[acp] + Malonyl-[acyl-carrier protein] => 3-Oxooctanoyl-[acp]. Hexanoyl-[acp] + Malonyl-[acyl-carrier protein] <=> 3-Oxooctanoyl-[acp] + CO2 + Acyl-carrier protein (R04957, EC 2.3.1.179). Catalysed by 3-oxoacyl-[acyl-carrier-protein] synthase II: MUO_11300.
(10) 3-Oxooctanoyl-[acp] => (3R)-3-Hydroxyoctanoyl-[acyl-carrier protein]. (3R)-3-Hydroxyoctanoyl-[acyl-carrier protein] + NADP+ <=> 3-Oxooctanoyl-[acp] + NADPH + H+ (R04536, EC 1.1.1.100). Catalysed by 3-oxoacyl-[acyl-carrier protein] reductase: MUO_07195, MUO_09280, fabG2.
(11) (3R)-3-Hydroxyoctanoyl-[acyl-carrier protein] => trans-Oct-2-enoyl-[acp]. (3R)-3-Hydroxyoctanoyl-[acyl-carrier protein] <=> trans-Oct-2-enoyl-[acp] + H2O (R04537, EC 4.2.1.59). Catalysed by 3-hydroxyacyl-[acyl-carrier-protein] dehydratase: fabZ.
(12) trans-Oct-2-enoyl-[acp] => Octanoyl-[acp]. Octanoyl-[acp] + NAD+ <=> trans-Oct-2-enoyl-[acp] + NADH + H+ (R04958, EC 1.3.1.9). Catalysed by enoyl-[acyl-carrier protein] reductase I: MUO_05120; enoyl-[acyl-carrier protein] reductase II: MUO_04325. Alternatively: Octanoyl-[acp] + NADP+ <=> trans-Oct-2-enoyl-[acp] + NADPH + H+ (R04959, EC 1.3.1.10, 1.3.1.104). Catalysed by enoyl-[acyl-carrier protein] reductase I: MUO_05120; enoyl-[acyl-carrier protein] reductase III: MUO_08685.
(13) Octanoyl-[acp] + Malonyl-[acyl-carrier protein] => 3-Oxodecanoyl-[acp]. Octanoyl-[acp] + Malonyl-[acyl-carrier protein] <=> 3-Oxodecanoyl-[acp] + CO2 + Acyl-carrier protein (R04960, EC 2.3.1.179). Catalysed by 3-oxoacyl-[acyl-carrier-protein] synthase II: MUO_11300.
(14) 3-Oxodecanoyl-[acp] => (3R)-3-Hydroxydecanoyl-[acyl-carrier protein]. (3R)-3-Hydroxydecanoyl-[acyl-carrier protein] + NADP+ <=> 3-Oxodecanoyl-[acp] + NADPH (R04534, EC 1.1.1.100). Catalysed by 3-oxoacyl-[acyl-carrier protein] reductase: MUO_07195, MUO_09280, fabG2.
(15) (3R)-3-Hydroxydecanoyl-[acyl-carrier protein] => trans-Dec-2-enoyl-[acp]. (3R)-3-Hydroxydecanoyl-[acyl-carrier protein] <=> trans-Dec-2-enoyl-[acp] + H2O (R04535, EC 4.2.1.59). Catalysed by 3-hydroxyacyl-[acyl-carrier-protein] dehydratase: fabZ.
(16) trans-Dec-2-enoyl-[acp] => Decanoyl-[acp]. Decanoyl-[acp] + NAD+ <=> trans-Dec-2-enoyl-[acp] + NADH + H+ (R04961, EC 1.3.1.9). Catalysed by enoyl-[acyl-carrier protein] reductase I: MUO_05120; enoyl-[acyl-carrier protein] reductase II: MUO_04325. Alternatively: Decanoyl-[acp] + NADP+ <=> trans-Dec-2-enoyl-[acp] + NADPH + H+ (R04962, EC 1.3.1.10, 1.3.1.104). Catalysed by enoyl-[acyl-carrier protein] reductase I: MUO_05120; enoyl-[acyl-carrier protein] reductase III: MUO_08685.
(17) Decanoyl-[acp] + Malonyl-[acyl-carrier protein] => 3-Oxododecanoyl-[acp]. Decanoyl-[acp] + Malonyl-[acyl-carrier protein] <=> 3-Oxododecanoyl-[acp] + CO2 + Acyl-carrier protein (R04963, EC 2.3.1.179). Catalysed by 3-oxoacyl-[acyl-carrier-protein] synthase II: MUO_11300.
(18) 3-Oxododecanoyl-[acp] => (3R)-3-Hydroxydodecanoyl-[acyl-carrier protein]. (3R)-3-Hydroxydodecanoyl-[acyl-carrier protein] + NADP+ <=> 3-Oxododecanoyl-[acp] + NADPH + H+ (R04964, EC 1.1.1.100). Catalysed by 3-oxoacyl-[acyl-carrier protein] reductase: MUO_07195, MUO_09280, fabG2.
(19) (3R)-3-Hydroxydodecanoyl-[acyl-carrier protein] => trans-Dodec-2-enoyl-[acp]. (3R)-3-Hydroxydodecanoyl-[acyl-carrier protein] <=> trans-Dodec-2-enoyl-[acp] + H2O (R04965, EC 4.2.1.59). Catalysed by 3-hydroxyacyl-[acyl-carrier-protein] dehydratase: fabZ.
(20) trans-Dodec-2-enoyl-[acp] => Dodecanoyl-[acyl-carrier protein]. Dodecanoyl-[acyl-carrier protein] + NAD+ <=> trans-Dodec-2-enoyl-[acp] + NADH + H+ (R04724, EC 1.3.1.9). Catalysed by enoyl-[acyl-carrier protein] reductase I: MUO_05120; enoyl-[acyl-carrier protein] reductase II: MUO_04325. Alternatively: Dodecanoyl-[acyl-carrier protein] + NADP+ <=> trans-Dodec-2-enoyl-[acp] + NADPH + H+ (R04725, EC 1.3.1.10, 1.3.1.104). Catalysed by enoyl-[acyl-carrier protein] reductase I: MUO_05120; enoyl-[acyl-carrier protein] reductase III: MUO_08685.
(21) Dodecanoyl-[acyl-carrier protein] + Malonyl-[acyl-carrier protein] => 3-Oxotetradecanoyl-[acp]. Dodecanoyl-[acyl-carrier protein] + Malonyl-[acyl-carrier protein] <=> 3-Oxotetradecanoyl-[acp] + CO2 + Acyl-carrier protein (R04726, EC 2.3.1.179). Catalysed by 3-oxoacyl-[acyl-carrier-protein] synthase II: MUO_11300.
(22) 3-Oxotetradecanoyl-[acp] => (3R)-3-Hydroxytetradecanoyl-[acyl-carrier protein]. (3R)-3-Hydroxytetradecanoyl-[acyl-carrier protein] + NADP+ <=> 3-Oxotetradecanoyl-[acp] + NADPH + H+ (R04566, EC 1.1.1.100). Catalysed by 3-oxoacyl-[acyl-carrier protein] reductase: MUO_07195, MUO_09280, fabG2.
(23) (3R)-3-Hydroxytetradecanoyl-[acyl-carrier protein] => trans-Tetradec-2-enoyl-[acp]. (3R)-3-Hydroxytetradecanoyl-[acyl-carrier protein] <=> trans-Tetradec-2-enoyl-[acp] + H2O (R04568, EC 4.2.1.59). Catalysed by 3-hydroxyacyl-[acyl-carrier-protein] dehydratase: fabZ.
(24) trans-Tetradec-2-enoyl-[acp] => Tetradecanoyl-[acp]. Tetradecanoyl-[acp] + NAD+ <=> trans-Tetradec-2-enoyl-[acp] + NADH + H+ (R04966, EC 1.3.1.9). Catalysed by enoyl-[acyl-carrier protein] reductase I: MUO_05120; enoyl-[acyl-carrier protein] reductase II: MUO_04325. Alternatively: Tetradecanoyl-[acp] + NADP+ <=> trans-Tetradec-2-enoyl-[acp] + NADPH + H+ (R04967, EC 1.3.1.10, 1.3.1.104). Catalysed by enoyl-[acyl-carrier protein] reductase I: MUO_05120; enoyl-[acyl-carrier protein] reductase III: MUO_08685.
(25) Tetradecanoyl-[acp] + Malonyl-[acyl-carrier protein] => 3-Oxohexadecanoyl-[acp]. Tetradecanoyl-[acp] + Malonyl-[acyl-carrier protein] <=> 3-Oxohexadecanoyl-[acp] + CO2 + Acyl-carrier protein (R04968, EC 2.3.1.179). Catalysed by 3-oxoacyl-[acyl-carrier-protein] synthase II: MUO_11300.
(26) 3-Oxohexadecanoyl-[acp] => (3R)-3-Hydroxypalmitoyl-[acyl-carrier protein]. (3R)-3-Hydroxypalmitoyl-[acyl-carrier protein] + NADP+ <=> 3-Oxohexadecanoyl-[acp] + NADPH + H+ (R04543, EC 1.1.1.100). Catalysed by 3-oxoacyl-[acyl-carrier protein] reductase: MUO_07195, MUO_09280, fabG2.
(27) (3R)-3-Hydroxypalmitoyl-[acyl-carrier protein] => trans-Hexadec-2-enoyl-[acp]. (3R)-3-Hydroxypalmitoyl-[acyl-carrier protein] <=> trans-Hexadec-2-enoyl-[acp] + H2O (R04544, EC 4.2.1.59). Catalysed by 3-hydroxyacyl-[acyl-carrier-protein] dehydratase: fabZ.
(28) trans-Hexadec-2-enoyl-[acp] => Hexadecanoyl-[acp]. Hexadecanoyl-[acp] + NAD+ <=> trans-Hexadec-2-enoyl-[acp] + NADH + H+ (R04969, EC 1.3.1.9). Catalysed by enoyl-[acyl-carrier protein] reductase I: MUO_05120; enoyl-[acyl-carrier protein] reductase II: MUO_04325. Alternatively: Hexadecanoyl-[acp] + NADP+ <=> trans-Hexadec-2-enoyl-[acp] + NADPH + H+ (R04970, EC 1.3.1.10, 1.3.1.104). Catalysed by enoyl-[acyl-carrier protein] reductase I: MUO_05120; enoyl-[acyl-carrier protein] reductase III: MUO_08685.

Fatty acid biosynthesis, initiation (module M00082, complete in this genome)
(1) Acetyl-CoA => Malonyl-CoA. ATP + Acetyl-CoA + HCO3- <=> ADP + Orthophosphate + Malonyl-CoA (R00742, EC 6.4.1.2). Catalysed by acetyl-CoA carboxylase, biotin carboxylase subunit: MUO_07005; acetyl-CoA carboxylase carboxyl transferase subunit alpha: MUO_08090; acetyl-CoA carboxylase carboxyl transferase subunit beta: MUO_08095; acetyl-CoA carboxylase biotin carboxyl carrier protein: MUO_07000.
(2) Malonyl-CoA => Malonyl-[acyl-carrier protein]. Malonyl-CoA + Acyl-carrier protein <=> CoA + Malonyl-[acyl-carrier protein] (R01626, EC 2.3.1.39). Catalysed by [acyl-carrier-protein] S-malonyltransferase: MUO_09285.
(3) From the substrate of step 1: Acetyl-CoA => Acetyl-[acyl-carrier protein]. Reaction R01624. No gene is listed for this step.
(4) Acetyl-[acyl-carrier protein] + Malonyl-[acyl-carrier protein] => Acetoacetyl-[acp]. Reaction R04355 (MUO_11300), as in step 1 of module M00083.
  Alternative to steps 3-4: Acetyl-CoA + Malonyl-[acyl-carrier protein] => Acetoacetyl-[acp]. Acetyl-CoA + Malonyl-[acyl-carrier protein] <=> Acetoacetyl-[acp] + CoA + CO2 (R10707, EC 2.3.1.180). Catalysed by 3-oxoacyl-[acyl-carrier-protein] synthase III: MUO_11305.

Further reactions
  3-Oxohexanoyl-CoA <=> Butanoyl-CoA + Acetyl-CoA. Acetyl-CoA + Butanoyl-CoA <=> CoA + 3-Oxohexanoyl-CoA (R01177, EC 2.3.1.9). Catalysed by acetyl-CoA C-acetyltransferase: MUO_07295.
  Acetoacetyl-CoA <=> Acetyl-CoA. 2 Acetyl-CoA <=> CoA + Acetoacetyl-CoA (R00238, EC 2.3.1.9). Catalysed by acetyl-CoA C-acetyltransferase: MUO_07295.
  Hexadecanoyl-[acp] => 3-Oxostearoyl-[acp]. Hexadecanoyl-[acp] + Malonyl-[acyl-carrier protein] <=> 3-Oxostearoyl-[acp] + Acyl-carrier protein + CO2 (R07762, EC 2.3.1.179). Catalysed by 3-oxoacyl-[acyl-carrier-protein] synthase II: MUO_11300.
  3-Oxostearoyl-[acp] => (3R)-3-Hydroxyoctadecanoyl-[acyl-carrier protein]. 3-Oxostearoyl-[acp] + NADPH + H+ <=> (3R)-3-Hydroxyoctadecanoyl-[acyl-carrier protein] + NADP+ (R07763, EC 1.1.1.100). Catalysed by 3-oxoacyl-[acyl-carrier protein] reductase: MUO_07195, MUO_09280, fabG2.
  (3R)-3-Hydroxyoctadecanoyl-[acyl-carrier protein] => (2E)-Octadecenoyl-[acp]. (3R)-3-Hydroxyoctadecanoyl-[acyl-carrier protein] <=> (2E)-Octadecenoyl-[acp] + H2O (R07764, EC 2.3.1.-, 4.2.1.-). Catalysed by 3-hydroxyacyl-[acyl-carrier-protein] dehydratase: fabZ.
  (2E)-Octadecenoyl-[acp] => Octadecanoyl-[acyl-carrier protein]. (2E)-Octadecenoyl-[acp] + NADH + H+ <=> Octadecanoyl-[acyl-carrier protein] + NAD+ (R07765, EC 1.3.1.9). Catalysed by enoyl-[acyl-carrier protein] reductase I: MUO_05120; enoyl-[acyl-carrier protein] reductase II: MUO_04325.

Modules complete in this genome
  Fatty acid biosynthesis, initiation (M00082)
  Fatty acid biosynthesis, elongation (M00083)
